A KEGG organism pathway
Organism: Vibrio sp. VB16 (Prokaryotes > Bacteria > other Gammaproteobacteria > Vibrio)
The steps and any description are KEGG's general ones. This genome's genes are matched to them by orthology.
Only part of this genome's gene assignments is listed here.

[Genes]
- polA (IUZ65_000490): DNA polymerase I [K02335; EC 2.7.7.7]
- uvrB (IUZ65_011285): excinuclease ABC subunit B [K03702]

This pathway is Nucleotide excision repair - Vibrio sp. VB16.
KEGG pathway viv03420
Class: Genetic Information Processing > Replication and repair
